A KEGG organism pathway
Organism: Caulobacter sp. NIBR1757 (Prokaryotes > Bacteria > Alphaproteobacteria > Caulobacter)
Genes are placed on KEGG's reference pathway by orthology. The organism may not use every step.
Only part of this genome's gene assignments is listed here.

Genes
- AMEJIAPC_03489: Tyrosine ammonia-lyase [K01745; EC 4.3.1.3]

The pathway described above: Cornified envelope formation - Caulobacter sp. NIBR1757
KEGG pathway caub04382
Class: Organismal Systems > Development and regeneration
